Glycolysis/gluconeogenesis in Streptococcus pneumoniae PNI0010
Subsystem of AGORA2 Streptococcus pneumoniae PNI0010, a genome-scale metabolic model of Streptococcus pneumoniae PNI0010, version 2.01. It holds 30 reactions and 30 genes.

1. 6-phospho-beta-glucosidase (6PHBG), EC 3.2.1.86
   Water + Salicin 6-phosphate → 2-(Hydroxymethyl)phenol + D-Glucose 6-phosphate  (cytosol)
   Genes: PNI0010_RS10950 or PNI0010_RS05665 or PNI0010_RS13565

2. alpha-D-Glucose 6-phosphate ketol-isomerase (G6PI), EC 5.3.1.9
   D-Glucose 6-phosphate ⇌ beta-D-glucose 6-phosphate  (cytosol)
   Genes: PNI0010_RS09550

3. beta-D-Glucose 6-phosphate ketol-isomerase (G6PI3), EC 5.3.1.9
   beta-D-glucose 6-phosphate ⇌ D-Fructose 6-phosphate  (cytosol)
   Genes: PNI0010_RS09550

4. Phosphofructokinase (PFK), EC 2.7.1.11
   ATP + D-Fructose 6-phosphate → ADP + D-Fructose 1,6-bisphosphate + proton  (cytosol)
   Genes: 1159092.3.1855_22.peg

5. Fructose-Bisphosphate Aldolase (FBA), EC 4.1.2.13
   D-Fructose 1,6-bisphosphate ⇌ Dihydroxyacetone phosphate + Glyceraldehyde 3-phosphate  (cytosol)
   Genes: 1159092.3.1570_5.peg

6. Triose-Phosphate Isomerase (TPI), EC 5.3.1.1
   Dihydroxyacetone phosphate ⇌ Glyceraldehyde 3-phosphate  (cytosol)
   Genes: 1159092.3.991_45.peg

7. glyceraldehyde-3-phosphate dehydrogenase (NADP+) irreversible (D_GLY3PRi)
   Glyceraldehyde 3-phosphate + Water + Nicotinamide adenine dinucleotide phosphate → 3-Phospho-D-glycerate + 2 proton + Nicotinamide adenine dinucleotide phosphate - reduced  (cytosol)
   Genes: PNI0010_RS03260

8. Phosphoglycerate Kinase (PGK), EC 2.7.2.3
   3-Phospho-D-glycerate + ATP ⇌ 3-Phospho-D-glyceroyl phosphate + ADP  (cytosol)
   Genes: 1159092.3.1665_30.peg

9. Glyceraldehyde-3-Phosphate Dehydrogenase (GAPD), EC 1.2.1.12, 1.2.1.59
   Glyceraldehyde 3-phosphate + Nicotinamide adenine dinucleotide + hydrogenphosphate ⇌ 3-Phospho-D-glyceroyl phosphate + proton + Nicotinamide adenine dinucleotide - reduced  (cytosol)
   Genes: 1159092.3.1559_11.peg

10. D-Glyceraldehyde-3-phosphate:NADP+ oxidoreductase(phosphorylating) (GAPD_NADP), EC 1.2.1.13, 1.2.1.59
   Glyceraldehyde 3-phosphate + Nicotinamide adenine dinucleotide phosphate + hydrogenphosphate ⇌ 3-Phospho-D-glyceroyl phosphate + proton + Nicotinamide adenine dinucleotide phosphate - reduced  (cytosol)
   Genes: 1159092.3.13_12.peg

11. Phosphoglycerate Mutase (PGM), EC 5.4.2.1, 5.4.2.11, 5.4.2.12
   D-Glycerate 2-phosphate ⇌ 3-Phospho-D-glycerate  (cytosol)
   Genes: 1159092.3.1075_33.peg

12. Glucose-6-Phosphate Isomerase (PGI), EC 5.3.1.9
   D-Glucose 6-phosphate ⇌ D-Fructose 6-phosphate  (cytosol)
   Genes: 1159092.3.1314_27.peg

13. Phosphoglucomutase (PGMT), EC 5.4.2.2, 5.4.2.5, 5.4.2.8
   D-Glucose 1-phosphate ⇌ D-Glucose 6-phosphate  (cytosol)
   Genes: PNI0010_RS07515

14. Salicin 6 phosphate glucohydrolase (6PHBG2), EC 3.2.1.86
   Water + Salicin 6-phosphate → 2-(Hydroxymethyl)phenol + beta-D-glucose 6-phosphate  (cytosol)
   Genes: PNI0010_RS10950 or PNI0010_RS05665 or PNI0010_RS13565

15. Arbutin 6-phosphate glucohydrolase (AB6PGH), EC 3.2.1.86
   Arbutin 6-phosphate + Water → D-Glucose 6-phosphate + Hydroquinone  (cytosol)
   Genes: PNI0010_RS10950 or PNI0010_RS05665 or PNI0010_RS13565

16. Arbutin 6-phosphate glucohydrolase (AB6PGH2), EC 3.2.1.86
   Arbutin 6-phosphate + Water → beta-D-glucose 6-phosphate + Hydroquinone  (cytosol)
   Genes: PNI0010_RS10950 or PNI0010_RS05665 or PNI0010_RS13565

17. Acetyl Coenzyme A Synthetase (ACS), EC 6.2.1.1
   Acetate + ATP + Coenzyme A → Acetyl-CoA + AMP + Diphosphate  (cytosol)

18. pyruvate dehydrogenase (dihydrolipoamide) reversible (PDHbr), EC 2.3.1.12
   S-Acetyldihydrolipoamide + Coenzyme A ⇌ Acetyl-CoA + dihydrolipoamide  (cytosol)
   Genes: PNI0010_RS06090

19. pyruvate dehydrogenase (dihydrolipoamide dehydrogenase) (PDHc), EC 1.8.1.4
   dihydrolipoamide + Nicotinamide adenine dinucleotide → proton + lipoamide + Nicotinamide adenine dinucleotide - reduced  (cytosol)
   Genes: PNI0010_RS06085 or PNI0010_RS07970

20. alcohol dehydrogenase (ethanol) (ALCD2x), EC 1.1.1.1, 1.1.1.71
   Ethanol + Nicotinamide adenine dinucleotide ⇌ Acetaldehyde + proton + Nicotinamide adenine dinucleotide - reduced  (cytosol)
   Genes: PNI0010_RS09205 or PNI0010_RS10725 or PNI0010_RS05600

21. 6-phospho-beta-glucosidase (BGLA1), EC 3.2.1.86
   6-Phospho-beta-D-glucosyl-(1,4)-D-glucose + Water → D-Glucose 6-phosphate + D-glucose  (cytosol)
   Genes: PNI0010_RS10950 or PNI0010_RS05665 or PNI0010_RS13565

22. aldose 1-epimerase (glucose), reversible (GALM1r), EC 5.1.3.3
   beta D-glucose ⇌ D-glucose  (cytosol)
   Genes: PNI0010_RS04590

23. Hexokinase (D-Glucose:ATP) (HEX1), EC 2.7.1.1, 2.7.1.2
   ATP + D-glucose → ADP + D-Glucose 6-phosphate + proton  (cytosol)
   Genes: PNI0010_RS13300

24. Enolase (ENO), EC 4.2.1.11
   D-Glycerate 2-phosphate ⇌ Water + Phosphoenolpyruvate  (cytosol)
   Genes: 1159092.3.5_3.peg

25. Pyruvate Kinase (PYK), EC 2.7.1.40
   ADP + proton + Phosphoenolpyruvate → ATP + Pyruvate  (cytosol)
   Genes: 1159092.3.1856_36.peg

26. L-Lactate Dehydrogenase (LDH_L), EC 1.1.1.27
   L-lactate + Nicotinamide adenine dinucleotide ⇌ proton + Nicotinamide adenine dinucleotide - reduced + Pyruvate  (cytosol)
   Genes: PNI0010_RS06335

27. fructose-1-phosphate kinase (FRUK), EC 2.7.1.56
   ATP + D-Fructose 1-phosphate → ADP + D-Fructose 1,6-bisphosphate + proton  (cytosol)
   Genes: PNI0010_RS06210 and PNI0010_RS12110

28. glucose-1-phosphate adenylyltransferase (GLGC), EC 2.7.7.27
   ATP + D-Glucose 1-phosphate + proton → ADP alpha-D-glucoside(2-) + Diphosphate  (cytosol)
   Genes: PNI0010_RS03245 and PNI0010_RS03250

29. ATPD-glucose 6-phosphotransferase (HEXb), EC 2.7.1.1
   ATP + beta D-glucose → ADP + beta-D-glucose 6-phosphate + proton  (cytosol)
   Genes: PNI0010_RS13300

30. Phosphofructokinase (PFK_2), EC 2.7.1.11
   ATP + D-Tagatose 6-phosphate → ADP + proton + D-Tagatose 1,6-biphosphate  (cytosol)
   Genes: (PNI0010_RS12110 and PNI0010_RS06210) or PNI0010_RS12220

Genes: PNI0010_RS10950, PNI0010_RS05665, PNI0010_RS13565, PNI0010_RS09205, PNI0010_RS10725, PNI0010_RS05600, PNI0010_RS03260, 1159092.3.5_3.peg, 1159092.3.1570_5.peg, PNI0010_RS06210, PNI0010_RS12110, PNI0010_RS09550, PNI0010_RS04590, 1159092.3.1559_11.peg, 1159092.3.13_12.peg, PNI0010_RS03245, PNI0010_RS03250, PNI0010_RS13300, PNI0010_RS06335, PNI0010_RS06090, PNI0010_RS06085, PNI0010_RS07970, 1159092.3.1855_22.peg, PNI0010_RS12220, 1159092.3.1314_27.peg, 1159092.3.1665_30.peg, 1159092.3.1075_33.peg, PNI0010_RS07515, 1159092.3.1856_36.peg, 1159092.3.991_45.peg